Phosphatidylcholine Biosynthesis PC(22:1(13Z)/18:0) (SMP0014829, PW015700)

Organism: Homo sapiens
Category: Metabolite Pathway / Metabolic

Reactions and transport
1. PS(22:1(13Z)/18:0) => PE(22:1(13Z)/18:0) + Carbon dioxide; catalysed by Phosphatidylserine decarboxylase proenzyme (PISD)
2. PE(22:1(13Z)/18:0) + S-Adenosylmethionine => S-Adenosylhomocysteine + PE-NMe(22:1(13Z)/18:0); catalysed by Phosphatidylethanolamine N-methyltransferase (PEMT)
3. PE-NMe(22:1(13Z)/18:0) + S-Adenosylmethionine => S-Adenosylhomocysteine + PE-NMe2(22:1(13Z)/18:0); catalysed by Phosphatidylethanolamine N-methyltransferase (PEMT); EC 2.1.1.71
4. PE-NMe2(22:1(13Z)/18:0) + S-Adenosylmethionine => S-Adenosylhomocysteine + PC(22:1(13Z)/18:0); catalysed by Phosphatidylethanolamine N-methyltransferase (PEMT); EC 2.1.1.71
5. Ethanolamine + Adenosine triphosphate => Adenosine diphosphate + Hydrogen Ion + O-Phosphoethanolamine; catalysed by Choline kinase alpha (CHKA); EC 2.7.1.82
6. Cytidine triphosphate + O-Phosphoethanolamine => CDP-Ethanolamine + Pyrophosphate; catalysed by Ethanolamine-phosphate cytidylyltransferase (PCYT2); EC 2.7.7.14
7. DG(22:1(13Z)/18:0/0:0) + CDP-Ethanolamine => Cytidine monophosphate + PE(22:1(13Z)/18:0); catalysed by Choline/ethanolaminephosphotransferase 1 (CEPT1)
8. Choline + Adenosine triphosphate => Adenosine diphosphate + Phosphorylcholine; catalysed by Choline kinase alpha (CHKA)
9. Cytidine triphosphate + Phosphorylcholine => CDP-Choline + Pyrophosphate; catalysed by Choline-phosphate cytidylyltransferase A (PCYT1A); EC 2.7.7.15
10. DG(22:1(13Z)/18:0/0:0) + CDP-Choline => Cytidine monophosphate + PC(22:1(13Z)/18:0) + Hydrogen Ion; catalysed by Choline/ethanolaminephosphotransferase 1 (CEPT1)

Proteins
Phosphatidylethanolamine N-methyltransferase (PEMT, Q9UBM1); Phosphatidylserine decarboxylase proenzyme (PISD, Q9UG56); Ethanolamine-phosphate cytidylyltransferase (PCYT2, Q99447); Choline/ethanolaminephosphotransferase 1 (CEPT1, Q9Y6K0); Choline kinase alpha (CHKA, P35790); Choline-phosphate cytidylyltransferase A (PCYT1A, P49585)

Metabolites
Adenosine diphosphate; Adenosine triphosphate; CDP-Choline; CDP-Ethanolamine; Carbon dioxide; Choline; Cytidine monophosphate; Cytidine triphosphate; DG(22:1(13Z)/18:0/0:0); Ethanolamine; Hydrogen Ion; O-Phosphoethanolamine; PC(22:1(13Z)/18:0); PE(22:1(13Z)/18:0); PE-NMe(22:1(13Z)/18:0); PE-NMe2(22:1(13Z)/18:0); PS(22:1(13Z)/18:0); Phosphorylcholine; Pyrophosphate; S-Adenosylhomocysteine; S-Adenosylmethionine

Description
Phosphatidylcholines (PC) are a class of phospholipids that incorporate a phosphocholine headgroup into a diacylglycerol backbone. They are the most abundant phospholipid in eukaryotic cell membranes and has both structural and signalling roles. In eukaryotes, there exist two phosphatidylcholine biosynthesis pathways: the Kennedy pathway and the methylation pathway. The Kennedy pathway begins with the direct phosphorylation of free choline into phosphocholine followed by conversion into CDP-choline and subsequently phosphatidylcholine. It is the major synthesis route in animals. The methylation pathway involves the 3 successive methylations of phosphatidylethanolamine to form phosphatidylcholine. The first reaction of the Kennedy pathway involves the cytosol-localized enzyme choline/ethanolamine kinase catalyzing the conversion of choline into phosphocholine. Second, choline-phosphate cytidylyltransferase, localized to the endoplasmic reticulum membrane, catalyzes the conversion of phosphocholine to CDP-choline. Last, choline/ethanolaminephosphotransferase catalyzes phosphatidylcholine biosynthesis from CDP-choline. It requires either magnesium or manganese ions as cofactors. A parallel Kennedy pathway forms phosphatidylethanolamine from ethanolamine - the only difference being a different enzyme, ethanolamine-phosphate cytidylyltransferase, catalyzing the second step. Phosphatidylethanolamine is also synthesized from phosphatidylserine in the mitochondrial membrane by phosphatidylserine decarboxylase. Phosphatidylethanolamine funnels into the methylation pathway in which phosphatidylethanolamine N-methyltransferase (PEMT) then catalyzes three sequential N-methylation steps to convert phosphatidylethanolamine to phosphatidylcholine. PEMT uses S-adenosyl-L-methionine as a methyl donor.

References
PMID 19915674, PMID 22791820, PMID 10893425, PMID 24387990, PMID 24387991, PMID 7918629, PMID 9083101, PMID 14702039